Cysteine and methionine metabolism in Gardnerella vaginalis
Subsystem of 2702.343 (emmamglass/bacterialvaginosis_interactions), a genome-scale metabolic model of Gardnerella vaginalis. It holds 15 reactions and 19 genes.
The model file names no subsystems; reactions are grouped by the subsystem or pathway that their identifiers have in BiGG, VMH, KEGG or MetaCyc, so a group may be only a fragment of its pathway.
Gene identifiers with a prefix, such as gvg:HMPREF0421_20379, appear to be sequence matches in KEGG and can belong to other species.

1. 5'-methylthioadenosine nucleosidase, EC 3.2.2.16, 3.2.2.9
   H2O + 5-Methylthioadenosine <-> 5-Methylthio-D-ribose + Adenine  (cytosol)
   Genes: gvg:HMPREF0421_20379 or gvg:HMPREF0421_20349

2. S-Adenosyl-L-homocysteine homocysteinylribohydrolase, EC 3.2.2.9
   H2O + S-Adenosyl-homocysteine <-> S-Ribosylhomocysteine + Adenine  (cytosol)
   Genes: gvg:HMPREF0421_20379 or gvg:HMPREF0421_20349

3. S-(5-deoxy-D-ribos-5-yl)-L-homocysteine homocysteine-lyase[(4S)-4,5-dihydroxypentan-2,3-dione-forming], EC 4.4.1.21
   S-Ribosylhomocysteine -> N-(3-Oxododecanoyl)homoserine lactone + Homocysteine  (cytosol)
   Genes: gvg:HMPREF0421_20913

4. 5-Methyltetrahydrofolate:L-homocysteine S-methyltransferase, EC 2.1.1.13
   Homocysteine + 5-Methyltetrahydrofolate <-> L-Methionine + Tetrahydrofolate  (cytosol)
   Genes: daa:AKL17_2636

5. Methionine Adenosyltransferase, EC 2.5.1.6
   L-Methionine + H2O + ATP -> Phosphate + PPi + S-Adenosyl-L-methionine + H+  (cytosol)
   Genes: geq:CG018_04705 or gvh:HMPREF9231_0802

6. DNA (cytosine-5-)-methyltransferase, EC 2.1.1.37
   DNA cytosine + S-Adenosyl-L-methionine <-> DNA 5-methylcytosine + S-Adenosyl-homocysteine + H+  (cytosol)
   Genes: ank:AnaeK_3948 or mani:DP067_03585 or blau:DQQ01_14690

7. ADENOSYLHOMOCYSTEINASE-RXN, EC 3.3.1.1
   H2O + S-Adenosyl-homocysteine <-> Homocysteine + Adenosine  (cytosol)
   Genes: gvg:HMPREF0421_20382

8. 5-Methyltetrahydropteroyltriglutamate---Homocysteine S-Methyltransferase, EC 2.1.1.14
   Homocysteine + 5-Methyltetrahydropteroyltri-L-glutamate -> L-Methionine + Tetrahydropteroyltri-L-glutamate  (cytosol)
   Genes: gvh:HMPREF9231_0819

9. Serine Acetyltransferase, EC 2.3.1.30
   Acetyl-CoA + L-Serine <-> O-Acetyl-L-serine + CoA  (cytosol)
   Genes: gvh:HMPREF9231_0552 or mpl:Mpal_1220

10. Cysteine Synthase, EC 2.5.1.47, 2.5.1.65
   H2S + O-Acetyl-L-serine -> Acetate + L-Cysteine  (cytosol)
   Genes: gvh:HMPREF9231_0553 or pfla:Pflav_073950

11. CGT, EC 2.6.1.1, 2.6.1.3
   L-Glutamate + Mercaptopyruvate <-> 2-Oxoglutarate + L-Cysteine  (cytosol)
   Genes: gvh:HMPREF9231_1230

12. L-Cysteate:2-oxoglutarate aminotransferase, EC 2.6.1.1
   L-Cysteate + 2-Oxoglutarate <-> 3-Sulfopyruvate + L-Glutamate  (cytosol)
   Genes: gvh:HMPREF9231_1230

13. 3-Sulfino-L-Alanine:2-Oxoglutarate Aminotransferase, EC 2.6.1.1
   3-Sulfinoalanine + 2-Oxoglutarate <-> 3-Sulfinopyruvate + L-Glutamate  (cytosol)
   Genes: gvh:HMPREF9231_1230

14. 3-Mercaptolactate:NAD+ oxidoreductase, EC 1.1.1.27
   3-Mercaptolactate + NAD <-> Mercaptopyruvate + NADH + H+  (cytosol)
   Genes: gvh:HMPREF9231_0845 or gvg:HMPREF0421_20527

15. L-Serine hydro-lyase (deaminating), EC 4.3.1.17
   L-Serine <-> Dehydroalanine + H2O  (cytosol)
   Genes: gvg:HMPREF0421_20456

Genes: geq:CG018_04705, gvh:HMPREF9231_0802, gvg:HMPREF0421_20379, gvg:HMPREF0421_20349, ank:AnaeK_3948, mani:DP067_03585, blau:DQQ01_14690, gvh:HMPREF9231_0552, mpl:Mpal_1220, gvh:HMPREF9231_0553, pfla:Pflav_073950, daa:AKL17_2636, gvg:HMPREF0421_20382, gvh:HMPREF9231_0845, gvg:HMPREF0421_20527, gvh:HMPREF9231_1230, gvg:HMPREF0421_20456, gvh:HMPREF9231_0819, gvg:HMPREF0421_20913